Valine, leucine and isoleucine biosynthesis - Aliivibrio fischeri ES114
KEGG pathway vfi00290
Organism: Aliivibrio fischeri ES114 (Prokaryotes > Bacteria > other Gammaproteobacteria > Aliivibrio)
The steps and any description are KEGG's general ones. This genome's genes are matched to them by orthology.
Class: Metabolism > Amino acid metabolism

[Valine/isoleucine biosynthesis, pyruvate => valine / 2-oxobutanoate => isoleucine (module M00019, complete in this genome)]
1) Pyruvate => (S)-2-Acetolactate. (S)-2-Acetolactate + CO2 <=> 2 Pyruvate (R00226, EC 2.2.1.6). Catalysed by acetolactate synthase I/II/III large subunit: VF_0185, ilvI (VF_2263), ilvB (VF_2556); acetolactate synthase I/III small subunit: ilvH (VF_2262); acetolactate synthase II small subunit: ilvM (VF_2557).
2) (S)-2-Acetolactate <=> 3-Hydroxy-3-methyl-2-oxobutanoic acid (R05071, EC 1.1.1.86). Catalysed by ketol-acid reductoisomerase: ilvC (VF_2528).
3) 3-Hydroxy-3-methyl-2-oxobutanoic acid <=> (R)-2,3-Dihydroxy-3-methylbutanoate. (R)-2,3-Dihydroxy-3-methylbutanoate + NADP+ <=> 3-Hydroxy-3-methyl-2-oxobutanoic acid + NADPH + H+ (R04440, EC 1.1.1.86). Catalysed by ketol-acid reductoisomerase: ilvC.
- Alternative to steps 2-3: (S)-2-Acetolactate => (R)-2,3-Dihydroxy-3-methylbutanoate. (R)-2,3-Dihydroxy-3-methylbutanoate + NADP+ <=> (S)-2-Acetolactate + NADPH + H+ (R04439, EC 1.1.1.86). Catalysed by ketol-acid reductoisomerase: ilvC.
4) (R)-2,3-Dihydroxy-3-methylbutanoate => 3-Methyl-2-oxobutanoic acid. (R)-2,3-Dihydroxy-3-methylbutanoate <=> 3-Methyl-2-oxobutanoic acid + H2O (R04441, EC 4.2.1.9). Catalysed by dihydroxy-acid dehydratase: ilvD (VF_2559).
5) 3-Methyl-2-oxobutanoic acid => L-Valine. L-Valine + 2-Oxoglutarate <=> 3-Methyl-2-oxobutanoic acid + L-Glutamate (R01214, EC 2.6.1.42). Catalysed by branched-chain amino acid aminotransferase: ilvE (VF_2558).
6) New starting compound: 2-Oxobutanoate => (S)-2-Aceto-2-hydroxybutanoate. Pyruvate + 2-Oxobutanoate <=> (S)-2-Aceto-2-hydroxybutanoate + CO2 (R08648, EC 2.2.1.6). Catalysed by acetolactate synthase I/II/III large subunit: VF_0185, ilvI, ilvB; acetolactate synthase I/III small subunit: ilvH; acetolactate synthase II small subunit: ilvM.
7) (S)-2-Aceto-2-hydroxybutanoate <=> (R)-3-Hydroxy-3-methyl-2-oxopentanoate (R05069, EC 1.1.1.86). Catalysed by ketol-acid reductoisomerase: ilvC.
8) (R)-3-Hydroxy-3-methyl-2-oxopentanoate <=> (R)-2,3-Dihydroxy-3-methylpentanoate. (R)-2,3-Dihydroxy-3-methylpentanoate + NADP+ <=> (R)-3-Hydroxy-3-methyl-2-oxopentanoate + NADPH + H+ (R05068, EC 1.1.1.86). Catalysed by ketol-acid reductoisomerase: ilvC.
9) (R)-2,3-Dihydroxy-3-methylpentanoate => (S)-3-Methyl-2-oxopentanoic acid. (R)-2,3-Dihydroxy-3-methylpentanoate <=> (S)-3-Methyl-2-oxopentanoic acid + H2O (R05070, EC 4.2.1.9). Catalysed by dihydroxy-acid dehydratase: ilvD.
10) (S)-3-Methyl-2-oxopentanoic acid => L-Isoleucine. L-Isoleucine + 2-Oxoglutarate <=> (S)-3-Methyl-2-oxopentanoic acid + L-Glutamate (R02199, EC 2.6.1.42). Catalysed by branched-chain amino acid aminotransferase: ilvE.

[Leucine biosynthesis, 2-oxoisovalerate => 2-oxoisocaproate (module M00432, complete in this genome)]
1) 3-Methyl-2-oxobutanoic acid + Acetyl-CoA => alpha-Isopropylmalate. alpha-Isopropylmalate + CoA <=> Acetyl-CoA + 3-Methyl-2-oxobutanoic acid + H2O (R01213, EC 2.3.3.13). Catalysed by 2-isopropylmalate synthase: leuA (VF_0295).
2) alpha-Isopropylmalate <=> (2R,3S)-3-Isopropylmalate. alpha-Isopropylmalate <=> 2-Isopropylmaleate + H2O (R03968, EC 4.2.1.33). Catalysed by 3-isopropylmalate/(R)-2-methylmalate dehydratase large subunit: leuC (VF_0293); 3-isopropylmalate/(R)-2-methylmalate dehydratase small subunit: leuD (VF_0292). Then: (2R,3S)-3-Isopropylmalate <=> 2-Isopropylmaleate + H2O (R04001, EC 4.2.1.33). Catalysed by 3-isopropylmalate/(R)-2-methylmalate dehydratase large subunit: leuC; 3-isopropylmalate/(R)-2-methylmalate dehydratase small subunit: leuD.
3) (2R,3S)-3-Isopropylmalate => 4-Methyl-2-oxopentanoate. (2R,3S)-3-Isopropylmalate + NAD+ <=> (2S)-2-Isopropyl-3-oxosuccinate + NADH + H+ (R04426, EC 1.1.1.85). Catalysed by 3-isopropylmalate dehydrogenase: leuB (VF_0294). Then: 4-Methyl-2-oxopentanoate + CO2 <=> (2S)-2-Isopropyl-3-oxosuccinate (R01652). Non-enzymatic.

[Isoleucine biosynthesis, pyruvate => 2-oxobutanoate (module M00535, partly present)]
1) Pyruvate => (R)-2-Methylmalate. Reaction R07399. No gene is listed for this step.
2) (R)-2-Methylmalate => 2-Methylmaleate. (R)-2-Methylmalate <=> 2-Methylmaleate + H2O (R03896, EC 4.2.1.35). Catalysed by 3-isopropylmalate/(R)-2-methylmalate dehydratase large subunit: leuC; 3-isopropylmalate/(R)-2-methylmalate dehydratase small subunit: leuD.
3) 2-Methylmaleate => D-erythro-3-Methylmalate. 2-Methylmaleate + H2O <=> D-erythro-3-Methylmalate (R03898, EC 4.2.1.35). Catalysed by 3-isopropylmalate/(R)-2-methylmalate dehydratase large subunit: leuC; 3-isopropylmalate/(R)-2-methylmalate dehydratase small subunit: leuD.
4) D-erythro-3-Methylmalate => 2-Oxobutanoate. 2-Oxobutanoate + CO2 + NADH + H+ <=> D-erythro-3-Methylmalate + NAD+ (R00994, EC 1.1.1.85). Catalysed by 3-isopropylmalate dehydrogenase: leuB.

[Further reactions]
- L-Threonine => 2-Oxobutanoate. L-Threonine <=> 2-Oxobutanoate + Ammonia (R00996, EC 4.3.1.19). Catalysed by threonine dehydratase: ilvA (VF_2560).
- 3-Methyl-2-oxobutanoic acid <=> L-Valine. L-Valine + Pyruvate <=> 3-Methyl-2-oxobutanoic acid + L-Alanine (R01215, EC 2.6.1.66). Catalysed by valine--pyruvate aminotransferase: avtA (VF_0014); alanine-synthesizing transaminase: yfbQ (VF_1673).
- L-Leucine <=> 4-Methyl-2-oxopentanoate. L-Leucine + 2-Oxoglutarate <=> 4-Methyl-2-oxopentanoate + L-Glutamate (R01090, EC 2.6.1.42). Catalysed by branched-chain amino acid aminotransferase: ilvE.

[Modules complete in this genome]
- Valine/isoleucine biosynthesis, pyruvate => valine / 2-oxobutanoate => isoleucine (M00019)
- Isoleucine biosynthesis, threonine => 2-oxobutanoate => isoleucine (M00570)
- Leucine biosynthesis, 2-oxoisovalerate => 2-oxoisocaproate (M00432)
